A KEGG organism pathway
Organism: Aphidius gifuensis (Eukaryotes > Animals > Insects > Hymenoptera) (part 8 of 9)
Genes are placed on KEGG's reference pathway by orthology. The organism may not use every step.

Further reactions:
L-Glutamate 5-semialdehyde <=> L-Glutamate. L-Glutamate 5-semialdehyde + NAD+ + H2O <=> L-Glutamate + NADH + H+ (R00245, EC 1.2.1.88). Catalysed by 1-pyrroline-5-carboxylate dehydrogenase: P5CDh1.
3'-Phosphoadenylyl sulfate <=> Adenylyl sulfate. 3'-Phosphoadenylyl sulfate + H2O <=> Adenylyl sulfate + Orthophosphate (R00508, EC 3.1.3.7). Catalysed by 3'(2'), 5'-bisphosphate nucleotidase: 122854494; Golgi-resident PAP phosphatase: 122850708.
D-Galactose <=> Galactitol. D-Galactose + NADH + H+ <=> Galactitol + NAD+ (R01093, EC 1.1.1.21). Catalysed by aldehyde reductase: 122848574, 122848576, 122848578.
D-Galactose <=> Galactitol. D-Galactose + NADPH + H+ <=> Galactitol + NADP+ (R01095, EC 1.1.1.21). Catalysed by aldehyde reductase: 122848574, 122848576, 122848578.
Lactose <=> alpha-D-Glucose + D-Galactose. Lactose + H2O <=> alpha-D-Glucose + D-Galactose (R01678, EC 3.2.1.23). Catalysed by beta-galactosidase: 122851833.
1-Alkyl-2-acylglycerol <=> 1-Alkyl-2-acylglycerophosphoethanolamine. CDP-ethanolamine + 1-Alkyl-2-acylglycerol <=> CMP + 1-Alkyl-2-acylglycerophosphoethanolamine (R06364, EC 2.7.8.1). Catalysed by ethanolaminephosphotransferase: 122860383.
sn-Glycerol 3-phosphate <=> Glycerone phosphate. sn-Glycerol 3-phosphate + NAD+ <=> Glycerone phosphate + NADH + H+ (R00842, EC 1.1.1.8). Catalysed by glycerol-3-phosphate dehydrogenase (NAD+): 122852450.
sn-Glycerol 3-phosphate <=> Glycerol. ATP + Glycerol <=> ADP + sn-Glycerol 3-phosphate (R00847, EC 2.7.1.30). Catalysed by glycerol kinase: Gk1 (122848398), 122853391, 122856581, 122858478.
sn-Glycerol 3-phosphate <=> Glycerone phosphate. sn-Glycerol 3-phosphate + FAD <=> Glycerone phosphate + FADH2 (R00848, EC 1.1.5.3). Catalysed by glycerol-3-phosphate dehydrogenase: Gpo1 (122855785).
Acylglycerone phosphate <=> O-Alkylglycerone phosphate. Acylglycerone phosphate + Long-chain alcohol <=> O-Alkylglycerone phosphate + Long-chain acid anion (R04311, EC 2.5.1.26). Catalysed by alkyldihydroxyacetonephosphate synthase: Agps (122850107).
2-Acetyl-1-alkyl-sn-glycero-3-phosphocholine <=> 1-Organyl-2-lyso-sn-glycero-3-phosphocholine. Acetyl-CoA + 1-Organyl-2-lyso-sn-glycero-3-phosphocholine <=> CoA + 2-Acetyl-1-alkyl-sn-glycero-3-phosphocholine (R03437, EC 2.3.1.67). Catalysed by lysophosphatidylcholine acyltransferase / lyso-PAF acetyltransferase: LPCAT (122849520).
1-Organyl-2-lyso-sn-glycero-3-phosphocholine <=> 1-Radyl-2-acyl-sn-glycero-3-phosphocholine. Acyl-CoA + 1-Organyl-2-lyso-sn-glycero-3-phosphocholine <=> CoA + 1-Radyl-2-acyl-sn-glycero-3-phosphocholine (R03438, EC 2.3.1.23). Catalysed by lysophosphatidylcholine acyltransferase / lyso-PAF acetyltransferase: LPCAT.
1-Organyl-2-lyso-sn-glycero-3-phosphocholine <=> 1-Radyl-2-acyl-sn-glycero-3-phosphocholine. 1-Radyl-2-acyl-sn-glycero-3-phosphocholine + H2O <=> 1-Organyl-2-lyso-sn-glycero-3-phosphocholine + Carboxylate (R07387, EC 3.1.1.4). Catalysed by secretory phospholipase A2: 122848509, GXIVsPLA2, 122850071, 122858750; calcium-independent phospholipase A2: iPLA2-VIA.
2-Acetyl-1-alkyl-sn-glycero-3-phosphocholine <=> 1-Organyl-2-lyso-sn-glycero-3-phosphocholine. 2-Acetyl-1-alkyl-sn-glycero-3-phosphocholine + H2O <=> 1-Organyl-2-lyso-sn-glycero-3-phosphocholine + Acetate (R04452, EC 3.1.1.47). Catalysed by platelet-activating factor acetylhydrolase IB subunit alpha: Lis-1 (122857307).
1,2-Diacyl-sn-glycerol <=> Phosphatidate. ATP + 1,2-Diacyl-sn-glycerol <=> ADP + Phosphatidate (R02240, EC 2.7.1.107). Catalysed by diacylglycerol kinase (ATP): 122852778, 122853153, 122854110, 122854116, Dgkepsilon (122858128), Dgk (122860655).
N-Acetyl-D-glucosamine 6-phosphate <=> D-Glucosamine 6-phosphate. N-Acetyl-D-glucosamine 6-phosphate + H2O <=> D-Glucosamine 6-phosphate + Acetate (R02059, EC 3.5.1.25). Catalysed by N-acetylglucosamine-6-phosphate deacetylase: 122855542.
cis-4-Hydroxy-D-proline <=> 1-Pyrroline-4-hydroxy-2-carboxylate. cis-4-Hydroxy-D-proline + Oxygen <=> 1-Pyrroline-4-hydroxy-2-carboxylate + Hydrogen peroxide (R04221, EC 1.4.3.3). Catalysed by D-amino-acid oxidase: Daao2.
3-(Methylthio)propanoate <=> 1,2-Dihydroxy-5-(methylthio)pent-1-en-3-one. 1,2-Dihydroxy-5-(methylthio)pent-1-en-3-one + Oxygen <=> 3-(Methylthio)propanoate + Formate + CO (R07363, EC 1.13.11.53). Catalysed by 1,2-dihydroxy-3-keto-5-methylthiopentene dioxygenase: Adi1.
Phytic acid <=> 1-Diphosinositol pentakisphosphate. ATP + Phytic acid <=> ADP + 1-Diphosinositol pentakisphosphate (R05799, EC 2.7.4.24). Catalysed by inositol-hexakisphosphate/diphosphoinositol-pentakisphosphate 1-kinase: l(1)G0196 (122847349).
1-Diphosinositol pentakisphosphate <=> 1D-myo-Inositol 1,5-bis(diphosphate) 2,3,4,6-tetrakisphosphate. ATP + 1-Diphosinositol pentakisphosphate <=> ADP + 1D-myo-Inositol 1,5-bis(diphosphate) 2,3,4,6-tetrakisphosphate (R10548, EC 2.7.4.21). Catalysed by inositol-hexakisphosphate 5-kinase: Ip6k (122857115).
Phytic acid <=> 5-PP-InsP5. ATP + Phytic acid <=> ADP + 5-PP-InsP5 (R09087, EC 2.7.4.21). Catalysed by inositol-hexakisphosphate 5-kinase: Ip6k.
5-PP-InsP5 <=> 1D-myo-Inositol 1,5-bis(diphosphate) 2,3,4,6-tetrakisphosphate. ATP + 5-PP-InsP5 <=> ADP + 1D-myo-Inositol 1,5-bis(diphosphate) 2,3,4,6-tetrakisphosphate (R08964, EC 2.7.4.24). Catalysed by inositol-hexakisphosphate/diphosphoinositol-pentakisphosphate 1-kinase: l(1)G0196.
1-Acylglycerol <=> 1-Acyl-sn-glycerol 3-phosphate. ATP + 1-Acylglycerol <=> ADP + 1-Acyl-sn-glycerol 3-phosphate (R02757, EC 2.7.1.94). Catalysed by acylglycerol kinase: Mulk (122855238).
Globotriaosylceramide <=> Globoside. H2O + Globoside <=> N-Acetyl-D-galactosamine + Globotriaosylceramide (R05963, EC 3.2.1.52). Catalysed by hexosaminidase: 122852035, 122852036, 122858312, 122860797, Hexo1.
Globoside <=> Galactosylgloboside. UDP-D-galactose + Globoside <=> UDP + Galactosylgloboside (R05964, EC 2.4.1.-). Catalysed by beta-1,3-galactosyltransferase 5: 122851001, 122853764.
Globoside <=> IV4-alpha-Gal-Gb4Cer. UDP-D-galactose + Globoside <=> UDP + IV4-alpha-Gal-Gb4Cer (R11376, EC 2.4.1.228). Catalysed by lactosylceramide 4-alpha-galactosyltransferase: 122852499, 122852895, 122857547.
NORint <=> NOR2 antigen. UDP-D-galactose + NORint <=> UDP + NOR2 antigen (R11377, EC 2.4.1.228). Catalysed by lactosylceramide 4-alpha-galactosyltransferase: 122852499, 122852895, 122857547.
GM2 <=> GM1. GM1 + H2O <=> GM2 + D-Galactose (R06010, EC 3.2.1.23). Catalysed by beta-galactosidase: 122851833.
GM3 <=> GM2. GM2 + H2O <=> GM3 + N-Acetyl-D-galactosamine (R06004, EC 3.2.1.52). Catalysed by hexosaminidase: 122852035, 122852036, 122858312, 122860797, Hexo1.
Choline phosphate <=> Choline. Choline phosphate + H2O <=> Choline + Orthophosphate (R06871, EC 3.1.3.75). Catalysed by phosphoethanolamine/phosphocholine phosphatase: 122859035.
Phosphatidylethanolamine <=> Phosphatidate. Phosphatidylethanolamine + H2O <=> Ethanolamine + Phosphatidate (R02051, EC 3.1.4.4). Catalysed by phospholipase D1/2: Pld; phospholipase D3/4: 122856680.
CDP-diacylglycerol <=> Phosphatidylglycerophosphate. CDP-diacylglycerol + sn-Glycerol 3-phosphate <=> CMP + Phosphatidylglycerophosphate (R01801, EC 2.7.8.5). Catalysed by CDP-diacylglycerol---glycerol-3-phosphate 3-phosphatidyltransferase: PGS1 (122858106).
CDP-diacylglycerol + Phosphatidylglycerol <=> Cardiolipin. Phosphatidylglycerol + CDP-diacylglycerol <=> Cardiolipin + CMP (R02030, EC 2.7.8.41). Catalysed by cardiolipin synthase (CMP-forming): CLS (122856003).
D-Glucose 6-phosphate <=> D-Glucose. ATP + D-Glucose <=> ADP + D-Glucose 6-phosphate (R00299, EC 2.7.1.1). Catalysed by hexokinase: 122854463, Hex-A.
D-Glucose 6-phosphate <=> D-Fructose 6-phosphate (R00771, EC 5.3.1.9). Catalysed by glucose-6-phosphate isomerase: Pgi.
D-Glucose 6-phosphate <=> 1D-myo-Inositol 3-phosphate (R07324, EC 5.5.1.4). Catalysed by myo-inositol-1-phosphate synthase: Inos (122861084).
D-Ornithine <=> 5-Amino-2-oxopentanoic acid. D-Ornithine + H2O + Oxygen <=> 5-Amino-2-oxopentanoic acid + Ammonia + Hydrogen peroxide (R02457, EC 1.4.3.3). Catalysed by D-amino-acid oxidase: Daao2.
Lactosylceramide <=> Glucosylceramide. Lactosylceramide + H2O <=> Glucosylceramide + D-Galactose (R03355, EC 3.2.1.23). Catalysed by beta-galactosidase: 122851833.
Lactosylceramide sulfate <=> Gangliotriaosylceramide-II3 sulfate. Gangliotriaosylceramide-II3 sulfate + H2O <=> Lactosylceramide sulfate + N-Acetyl-D-galactosamine (R12963, EC 3.2.1.52). Catalysed by hexosaminidase: 122852035, 122852036, 122858312, 122860797, Hexo1.
Glutathione <=> Cys-Gly. Glutathione + H2O <=> Cys-Gly + L-Glutamate (R00494, EC 3.4.19.13). Catalysed by gamma-glutamyltranspeptidase / glutathione hydrolase / leukotriene-C4 hydrolase: 122847668, 122849070, 122849950, 122850352, 122856201, 122856202, 122856225, 122856541, 122859817, 122859818.
Cys-Gly <=> Glycine + L-Cysteine. Cys-Gly + H2O <=> L-Cysteine + Glycine (R00899, EC 3.4.11.1, 3.4.11.2). Catalysed by aminopeptidase N: 122850037, superdeath (122850038), 122850041, 122850680; cytosol aminopeptidase: 122850267.
Glutathione <=> (5-L-Glutamyl)-L-amino acid. Glutathione + L-Amino acid <=> Cys-Gly + (5-L-Glutamyl)-L-amino acid (R01262, EC 2.3.2.2). Catalysed by gamma-glutamyltranspeptidase / glutathione hydrolase / leukotriene-C4 hydrolase: 122847668, 122849070, 122849950, 122850352, 122856201, 122856202, 122856225, 122856541, 122859817, 122859818.
(5-L-Glutamyl)-L-amino acid <=> 5-Oxoproline. (5-L-Glutamyl)-L-amino acid <=> 5-Oxoproline + L-Amino acid (R03749, EC 4.3.2.9). Catalysed by gamma-glutamylcyclotransferase: 122847378.
Glutathione <=> R-S-Glutathione. RX + Glutathione <=> Halide + R-S-Glutathione (R03522, EC 2.5.1.18). Catalysed by glutathione S-transferase: 122848768, 122848769, 122848807, gfzf (122849488), 122851554, 122851573, 122851714, 122851717; prostaglandin-H2 D-isomerase / glutathione transferase: 122854305, GstS4 (122855818), 122859343, 122859780.
R-S-Glutathione <=> R-S-Cysteinylglycine. R-S-Glutathione + H2O <=> R-S-Cysteinylglycine + L-Glutamate (R03916, EC 2.3.2.2). Catalysed by gamma-glutamyltranspeptidase / glutathione hydrolase / leukotriene-C4 hydrolase: 122847668, 122849070, 122849950, 122850352, 122856201, 122856202, 122856225, 122856541, 122859817, 122859818.
R-S-Cysteinylglycine <=> S-Substituted L-cysteine. R-S-Cysteinylglycine + H2O <=> S-Substituted L-cysteine + Glycine (R04951, EC 3.4.11.1, 3.4.11.2). Catalysed by aminopeptidase N: 122850037, superdeath, 122850041, 122850680; cytosol aminopeptidase: 122850267.
Glutathione <=> 5-Oxoproline + Cys-Gly. Glutathione <=> Cys-Gly + 5-Oxoproline (R11861, EC 4.3.2.7). Catalysed by glutathione-specific gamma-glutamylcyclotransferase: 122859036, 122860632.
Glutathione disulfide <=> Glutathione. Insulin + 2 Glutathione <=> Reduced insulin + Glutathione disulfide (R02824, EC 1.8.4.2). Catalysed by protein-disulfide reductase (glutathione): 122850198.
Glutathione disulfide <=> Glutathione. Lipid hydroperoxide + 2 Glutathione <=> Lipid + Glutathione disulfide + 2 H2O (R03167, EC 1.11.1.12). Catalysed by phospholipid-hydroperoxide glutathione peroxidase: 122849604, 122855894.
Glutathione disulfide <=> Glutathione. Protein dithiol + Glutathione disulfide <=> Protein disulfide + 2 Glutathione (R03915, EC 1.8.4.2). Catalysed by protein-disulfide reductase (glutathione): 122850198.
Glutathione disulfide <=> Glutathione. 2 Glutathione + ROOH <=> Glutathione disulfide + H2O + ROH (R12578, EC 1.11.1.27). Catalysed by peroxiredoxin 6: Prx6a, 122856205.
Lc4Cer <=> IV2Fuc-Lc4Cer. GDP-L-fucose + Lc4Cer <=> GDP + IV2Fuc-Lc4Cer (R06156, EC 2.4.1.69). Catalysed by galactoside 2-L-fucosyltransferase 1/2: 122849782.
(Gal)3 (Glc)1 (GlcNAc)1 (Cer)1 <=> Type IB glycolipid. GDP-L-fucose + G00038 <=> GDP + Type IB glycolipid (R06170, EC 2.4.1.69). Catalysed by galactoside 2-L-fucosyltransferase 1/2: 122849782.
IV3Gala-nLc4-Cer <=> Type II B antigen. GDP-L-fucose + IV3Gala-nLc4-Cer <=> GDP + Type II B antigen (R06027, EC 2.4.1.-). Catalysed by galactoside 2-L-fucosyltransferase 1/2: 122849782.
Paragloboside <=> IV2Fuc-nLc4Cer. GDP-L-fucose + Paragloboside <=> GDP + IV2Fuc-nLc4Cer (R06024, EC 2.4.1.69). Catalysed by galactoside 2-L-fucosyltransferase 1/2: 122849782.
Paragloboside <=> IV4Gala-nLc4-Cer. UDP-D-galactose + Paragloboside <=> UDP + IV4Gala-nLc4-Cer (R11375, EC 2.4.1.228). Catalysed by lactosylceramide 4-alpha-galactosyltransferase: 122852499, 122852895, 122857547.
Dolichyl diphosphate <=> Dolichyl phosphate. Dolichyl diphosphate + H2O <=> Dolichyl phosphate + Orthophosphate (R01004, EC 3.6.1.43). Catalysed by dolichyldiphosphatase: 122849850.
Peptide <=> L-Proline. Peptide + H2O <=> L-Proline + Peptide (R00135, EC 3.4.11.5). Catalysed by cytosol aminopeptidase: 122850267.
P1,P3-Bis(5'-adenosyl) triphosphate <=> ADP. P1,P3-Bis(5'-adenosyl) triphosphate + H2O <=> ADP + AMP (R00187, EC 3.6.1.29). Catalysed by ectonucleotide pyrophosphatase/phosphodiesterase family member 4: 122854501.
L-Asparagine <=> L-Aspartate. ATP + L-Aspartate + L-Glutamine + H2O <=> AMP + Diphosphate + L-Asparagine + L-Glutamate (R00578, EC 6.3.5.4). Catalysed by asparagine synthase (glutamine-hydrolysing): AsnS (122858598).
IDP <=> IMP. IDP + H2O <=> IMP + Orthophosphate (R00961, EC 3.6.1.6). Catalysed by ectonucleoside triphosphate diphosphohydrolase 5/6: 122860835; soluble calcium-activated nucleotidase 1: 122858221.
ITP <=> IMP. ITP + H2O <=> IMP + Diphosphate (R00720, EC 3.6.1.66). Catalysed by XTP/dITP diphosphohydrolase: 122852729.
ITP <=> IDP. ATP + IDP <=> ADP + ITP (R00722, EC 2.7.4.6). Catalysed by nucleoside-diphosphate kinase: awd, 122856615, 122856627, nmdyn-D7, nmdyn-D6.
Ethanol <=> Acetaldehyde. Ethanol + NADP+ <=> Acetaldehyde + NADPH + H+ (R00746, EC 1.1.1.2). Catalysed by alcohol dehydrogenase (NADP+): 122852344, 122855720.
Ethanol <=> Acetaldehyde. Ethanol + NAD+ <=> Acetaldehyde + NADH + H+ (R00754, EC 1.1.1.1). Catalysed by S-(hydroxymethyl)glutathione dehydrogenase / alcohol dehydrogenase: Fdh.
D-Sorbitol <=> D-Fructose. D-Sorbitol + NAD+ <=> D-Fructose + NADH + H+ (R00875, EC 1.1.1.14). Catalysed by L-iditol 2-dehydrogenase: 122851293.
P1,P4-Bis(5'-uridyl) tetraphosphate <=> UTP. P1,P4-Bis(5'-uridyl) tetraphosphate + H2O <=> UTP + UMP (R00969, EC 3.6.1.17). Catalysed by bis(5'-nucleosidyl)-tetraphosphatase: Apf.
Dolichyl phosphate D-mannose <=> GDP-mannose + Dolichyl phosphate. GDP-mannose + Dolichyl phosphate <=> GDP + Dolichyl phosphate D-mannose (R01009, EC 2.4.1.83). Catalysed by dolichol-phosphate mannosyltransferase: Dpm1 (122855130); dolichol-phosphate mannosyltransferase subunit 3: Dpm3 (122859112).
D-Ribose <=> D-Ribose 5-phosphate. ATP + D-Ribose <=> ADP + D-Ribose 5-phosphate (R01051, EC 2.7.1.15). Catalysed by ribokinase: 122854721.
ADP-ribose <=> D-Ribose 5-phosphate. ADP-ribose + H2O <=> AMP + D-Ribose 5-phosphate (R01054, EC 3.6.1.13). Catalysed by ADP-ribose diphosphatase: 122858154.
Histamine <=> L-Histidine. L-Histidine <=> Histamine + CO2 (R01167, EC 4.1.1.22). Catalysed by histidine decarboxylase: Hdc (122853234).
P1,P4-Bis(5'-guanosyl) tetraphosphate <=> GTP. P1,P4-Bis(5'-guanosyl) tetraphosphate + H2O <=> GTP + GMP (R01232, EC 3.6.1.17). Catalysed by bis(5'-nucleosidyl)-tetraphosphatase: Apf.
2-Oxosuccinamate <=> Oxaloacetate. 2-Oxosuccinamate + H2O <=> Oxaloacetate + Ammonia (R00348, EC 3.5.1.3). Catalysed by omega-amidase: 122860347.
Acyl-[acyl-carrier protein] <=> trans-2,3-Dehydroacyl-[acyl-carrier protein]. Acyl-[acyl-carrier protein] + NADP+ <=> trans-2,3-Dehydroacyl-[acyl-carrier protein] + NADPH + H+ (R01404, EC 1.3.1.-). Catalysed by fatty acid synthase, animal type: 122850599, FASN1, 122856284, 122856308, 122856310, 122858803, 122858805, 122858806; mitochondrial enoyl-[acyl-carrier protein] reductase / trans-2-enoyl-CoA reductase: 122848304.
D-Xylose <=> D-Xylonolactone. D-Xylose + NADP+ <=> D-Xylonolactone + NADPH + H+ (R01430, EC 1.1.1.179). Catalysed by dihydrodiol dehydrogenase / D-xylose 1-dehydrogenase (NADP): 122854301.
D-Xylose <=> Xylitol. Xylitol + NADP+ <=> D-Xylose + NADPH + H+ (R01431, EC 1.1.1.21). Catalysed by aldehyde reductase: 122848574, 122848576, 122848578.
Cob(I)alamin <=> Cobamide coenzyme. ATP + Cob(I)alamin <=> Triphosphate + Cobamide coenzyme (R01492, EC 2.5.1.17). Catalysed by cob(I)alamin adenosyltransferase: 122857339.
Deoxycytidine <=> dCMP. dCMP + H2O <=> Deoxycytidine + Orthophosphate (R01664, EC 3.1.3.5, 3.1.3.89). Catalysed by 5'-nucleotidase: Nt5b; 5'-deoxynucleotidase: 122851358, 122851360; 5'-nucleotidase: 122850344, 122851904, 122852762, 122853223.
Deoxycytidine <=> dCMP. ATP + Deoxycytidine <=> ADP + dCMP (R01666, EC 2.7.1.145). Catalysed by deoxynucleoside kinase: dnk.
Pyridoxal <=> Pyridoxamine. Pyridoxamine + H2O + Oxygen <=> Pyridoxal + Ammonia + Hydrogen peroxide (R01710, EC 1.4.3.5). Catalysed by pyridoxamine 5'-phosphate oxidase: 122851888, 122853941, 122855187.
Pyridoxal <=> Pyridoxine. Pyridoxine + Oxygen <=> Pyridoxal + Hydrogen peroxide (R01711, EC 1.4.3.5). Catalysed by pyridoxamine 5'-phosphate oxidase: 122851888, 122853941, 122855187.
(R)-S-Lactoylglutathione <=> (R)-Lactate. (R)-S-Lactoylglutathione + H2O <=> Glutathione + (R)-Lactate (R01736, EC 3.1.2.6). Catalysed by hydroxyacylglutathione hydrolase: 122856998.
D-Sorbitol <=> alpha-D-Glucose. D-Sorbitol + NADP+ <=> alpha-D-Glucose + NADPH + H+ (R01787, EC 1.1.1.21). Catalysed by aldehyde reductase: 122848574, 122848576, 122848578.
Sedoheptulose <=> Sedoheptulose 7-phosphate. ATP + Sedoheptulose <=> ADP + Sedoheptulose 7-phosphate (R01844, EC 2.7.1.14). Catalysed by sedoheptulokinase: 122857119.
D-Glucosamine <=> D-Glucosamine 6-phosphate. ATP + D-Glucosamine <=> ADP + D-Glucosamine 6-phosphate (R01961, EC 2.7.1.1). Catalysed by hexokinase: 122854463, Hex-A.
Imidazole-4-acetaldehyde <=> Imidazole-4-acetate. Imidazole-4-acetaldehyde + NAD+ + H2O <=> Imidazole-4-acetate + NADH + H+ (R04065, EC 1.2.1.3). Catalysed by aldehyde dehydrogenase (NAD+): 122855634, 122855635, Aldh; aldehyde dehydrogenase family 7 member A1: Aldh7A1.
N-Methylhistamine <=> Methylimidazole acetaldehyde. N-Methylhistamine + H2O + Oxygen <=> Methylimidazole acetaldehyde + Ammonia + Hydrogen peroxide (R04674, EC 1.4.3.4). Catalysed by monoamine oxidase: 122853006.
Methylimidazole acetaldehyde <=> Methylimidazoleacetic acid. Methylimidazole acetaldehyde + NAD+ + H2O <=> Methylimidazoleacetic acid + NADH + H+ (R04996, EC 1.2.1.5). Catalysed by aldehyde dehydrogenase (NAD(P)+): Aldh-III.
5alpha-Pregnane-3,20-dione <=> Progesterone. 5alpha-Pregnane-3,20-dione + NADP+ <=> Progesterone + NADPH + H+ (R02208, EC 1.3.1.22). Catalysed by 3-oxo-5-alpha-steroid 4-dehydrogenase 3 / polyprenol reductase: 122854151.
Arachidonate <=> Phosphatidylcholine. Phosphatidylcholine + H2O <=> 1-Acyl-sn-glycero-3-phosphocholine + Arachidonate (R01317, EC 3.1.1.4). Catalysed by secretory phospholipase A2: 122848509, GXIVsPLA2, 122850071, 122858750; calcium-independent phospholipase A2: iPLA2-VIA.
Prostaglandin D2 <=> Prostaglandin H2. Prostaglandin H2 <=> Prostaglandin D2 (R02266, EC 5.3.99.2). Catalysed by prostaglandin-H2 D-isomerase / glutathione transferase: 122854305, GstS4, 122859343, 122859780.
Nicotinamide-beta-riboside <=> Nicotinamide. Nicotinamide-beta-riboside + Orthophosphate <=> Nicotinamide + alpha-D-Ribose 1-phosphate (R02294, EC 2.4.2.1). Catalysed by purine-nucleoside phosphorylase: 122847560, 122856481.
Nicotinamide-beta-riboside <=> Nicotinamide D-ribonucleotide. Nicotinamide D-ribonucleotide + H2O <=> Nicotinamide-beta-riboside + Orthophosphate (R02323, EC 3.1.3.5). Catalysed by 5'-nucleotidase: Nt5b; 5'-nucleotidase: 122850344, 122851904, 122852762, 122853223.
Nicotinamide-beta-riboside <=> Nicotinamide D-ribonucleotide. ATP + Nicotinamide-beta-riboside <=> ADP + Nicotinamide D-ribonucleotide (R02324, EC 2.7.1.22). Catalysed by nicotinamide/nicotinate riboside kinase: Nrk1.
Bilirubin <=> Bilirubin beta-diglucuronide. 2 UDP-glucuronate + Bilirubin <=> 2 UDP + Bilirubin beta-diglucuronide (R02389, EC 2.4.1.17). Catalysed by glucuronosyltransferase: 122850125, 122851013, 122852396, 122853658, 122854031, 122855360, 122855405, 122855529, 122859725, 122860210, 122860991.
Bilirubin <=> Biliverdin. Bilirubin + NAD+ <=> Biliverdin + NADH + H+ (R02391, EC 1.3.1.24). Catalysed by biliverdin reductase / flavin reductase: 122854794.
Bilirubin <=> Biliverdin. Bilirubin + NADP+ <=> Biliverdin + NADPH + H+ (R02393, EC 1.3.1.24). Catalysed by biliverdin reductase / flavin reductase: 122854794.
Cysteamine <=> Hypotaurine. Cysteamine + Oxygen <=> Hypotaurine (R02467, EC 1.13.11.19). Catalysed by cysteamine dioxygenase: 122854372.
Deoxycytidine <=> Deoxyuridine. Deoxycytidine + H2O <=> Deoxyuridine + Ammonia (R02485, EC 3.5.4.5). Catalysed by cytidine deaminase: 122848135.
Deoxyuridine <=> dUMP. ATP + Deoxyuridine <=> ADP + dUMP (R02099, EC 2.7.1.145). Catalysed by deoxynucleoside kinase: dnk.
Deoxyuridine <=> dUMP. dUMP + H2O <=> Deoxyuridine + Orthophosphate (R02102, EC 3.1.3.5, 3.1.3.89). Catalysed by 5'-nucleotidase: Nt5b; 5'-deoxynucleotidase: 122851358, 122851360; 5'-nucleotidase: 122850344, 122851904, 122852762, 122853223.
Deoxyuridine <=> Uracil. Deoxyuridine + Orthophosphate <=> Uracil + 2-Deoxy-D-ribose 1-phosphate (R02484, EC 2.4.2.3, 2.4.2.1). Catalysed by uridine phosphorylase: 122849587, 122850282; purine-nucleoside phosphorylase: 122847560, 122856481.
Cinnamoyl-CoA <=> trans-Cinnamate. ATP + trans-Cinnamate + CoA <=> AMP + Diphosphate + Cinnamoyl-CoA (R02255, EC 6.2.1.12). Catalysed by 4-coumarate--CoA ligase: 122853241, 122853891, 122859425.
(R)-Lactaldehyde <=> Methylglyoxal. (R)-Lactaldehyde + NAD+ <=> Methylglyoxal + NADH + H+ (R02527, EC 1.1.1.79). Catalysed by glyoxylate/hydroxypyruvate reductase: 122849679.
Prostaglandin E2 <=> Prostaglandin H2. Prostaglandin H2 <=> Prostaglandin E2 (R02265, EC 5.3.99.3). Catalysed by microsomal prostaglandin-E synthase 2: 122857045, Su(P) (122857059).
N-Trimethyl-2-aminoethylphosphonate <=> CMP-N-trimethyl-2-aminoethylphosphonate. CTP + N-Trimethyl-2-aminoethylphosphonate <=> Diphosphate + CMP-N-trimethyl-2-aminoethylphosphonate (R02590, EC 2.7.7.15). Catalysed by choline-phosphate cytidylyltransferase: 122857107.
beta-D-Fructose 6-phosphate <=> alpha-D-Glucose 6-phosphate. alpha-D-Glucose 6-phosphate <=> beta-D-Fructose 6-phosphate (R02740, EC 5.3.1.9). Catalysed by glucose-6-phosphate isomerase: Pgi.
2-Deoxy-D-ribose 1-phosphate <=> 2-Deoxy-D-ribose 5-phosphate (R02749, EC 5.4.2.7). Catalysed by phosphoglucomutase / phosphopentomutase: Pgm2a.
2-Deoxy-D-ribose 5-phosphate <=> D-Glyceraldehyde 3-phosphate. 2-Deoxy-D-ribose 5-phosphate <=> D-Glyceraldehyde 3-phosphate + Acetaldehyde (R01066, EC 4.1.2.4). Catalysed by deoxyribose-phosphate aldolase: Dera (122852502).
2-Deoxy-D-ribose 5-phosphate <=> Deoxyribose. 2-Deoxy-D-ribose 5-phosphate + ADP <=> Deoxyribose + ATP (R02750, EC 2.7.1.15). Catalysed by ribokinase: 122854721.
P1,P4-Bis(5'-xanthosyl) tetraphosphate <=> XTP. P1,P4-Bis(5'-xanthosyl) tetraphosphate + H2O <=> XTP + Xanthosine 5'-phosphate (R02805, EC 3.6.1.17). Catalysed by bis(5'-nucleosidyl)-tetraphosphatase: Apf.
XTP <=> Xanthosine 5'-phosphate. XTP + H2O <=> Xanthosine 5'-phosphate + Diphosphate (R02720, EC 3.6.1.66). Catalysed by XTP/dITP diphosphohydrolase: 122852729.
5-Hydroxyindoleacetaldehyde <=> Serotonin. Serotonin + H2O + Oxygen <=> 5-Hydroxyindoleacetaldehyde + Ammonia + Hydrogen peroxide (R02908, EC 1.4.3.4). Catalysed by monoamine oxidase: 122853006.
Pantetheine <=> Pantetheine 4'-phosphate. ATP + Pantetheine <=> ADP + Pantetheine 4'-phosphate (R02971, EC 2.7.1.33). Catalysed by type II pantothenate kinase: fbl.
5(S)-HPETE <=> 5(S)-HETE. 2 Glutathione + 5(S)-HPETE <=> Glutathione disulfide + 5(S)-HETE + H2O (R07034, EC 1.11.1.12). Catalysed by phospholipid-hydroperoxide glutathione peroxidase: 122849604, 122855894.
3-Mercaptolactate <=> Mercaptopyruvate. 3-Mercaptolactate + NAD+ <=> Mercaptopyruvate + NADH + H+ (R03104, EC 1.1.1.27). Catalysed by L-lactate dehydrogenase: 122856724, 122856725, 122856726, 122856727.
4-Trimethylammoniobutanal <=> 4-Trimethylammoniobutanoate. 4-Trimethylammoniobutanal + NAD+ + H2O <=> 4-Trimethylammoniobutanoate + NADH + H+ (R03283, EC 1.2.1.3). Catalysed by aldehyde dehydrogenase (NAD+): 122855634, 122855635, Aldh; aldehyde dehydrogenase family 7 member A1: Aldh7A1.
Pseudouridine <=> Pseudouridine 5'-phosphate. ATP + Pseudouridine <=> ADP + Pseudouridine 5'-phosphate (R03315, EC 2.7.1.83). Catalysed by pseudouridylate synthase / pseudouridine kinase: 122850099.
Protein lysine <=> Procollagen 5-hydroxy-L-lysine. Protein lysine + 2-Oxoglutarate + Oxygen <=> Procollagen 5-hydroxy-L-lysine + Succinate + CO2 (R03376, EC 1.14.11.4). Catalysed by lysyl hydroxylase/galactosyltransferase/glucosyltransferase: Plod (122848610).
Procollagen 5-hydroxy-L-lysine <=> 5-(D-Galactosyloxy)-L-lysine-procollagen. UDP-alpha-D-galactose + Procollagen 5-hydroxy-L-lysine <=> UDP + 5-(D-Galactosyloxy)-L-lysine-procollagen (R03380, EC 2.4.1.50). Catalysed by collagen beta-1,O-galactosyltransferase: 122857071; lysyl hydroxylase/galactosyltransferase/glucosyltransferase: Plod.
L-Hydroxylysine <=> 5-Phosphooxy-L-lysine. GTP + L-Hydroxylysine <=> GDP + 5-Phosphooxy-L-lysine (R03378, EC 2.7.1.81). Catalysed by hydroxylysine kinase: 122853366.
1-(1-Alkenyl)-sn-glycero-3-phosphoethanolamine <=> sn-Glycero-3-phosphoethanolamine. 1-(1-Alkenyl)-sn-glycero-3-phosphoethanolamine + H2O <=> Aldehyde + sn-Glycero-3-phosphoethanolamine (R03415, EC 3.3.2.2). Catalysed by alkenylglycerophosphocholine hydrolase: 122855517.
1D-myo-Inositol 3,4,5,6-tetrakisphosphate <=> 1D-myo-Inositol 1,3,4,5,6-pentakisphosphate. ATP + 1D-myo-Inositol 3,4,5,6-tetrakisphosphate <=> ADP + 1D-myo-Inositol 1,3,4,5,6-pentakisphosphate (R03479, EC 2.7.1.134). Catalysed by inositol-1,3,4-trisphosphate 5/6-kinase / inositol-tetrakisphosphate 1-kinase: 122851371.
Phylloquinone <=> Vitamin K1 epoxide. Phylloquinone + Oxidized dithiothreitol + H2O <=> Vitamin K1 epoxide + Dithiothreitol (R03511, EC 1.17.4.4). Catalysed by vitamin-K-epoxide reductase (warfarin-sensitive): Vkor (122851518).
Vitamin K1 epoxide <=> Phylloquinol. Gla protein + Vitamin K1 epoxide + H2O <=> Gla protein precursor + Phylloquinol + CO2 + Oxygen (R05144, EC 4.1.1.90). Catalysed by vitamin K-dependent gamma-carboxylase: GC (122853184).
2-Hydroxyglutarate <=> 2-Oxoglutarate. 2-Hydroxyglutarate + FAD <=> 2-Oxoglutarate + FADH2 (R03534, EC 1.1.99.2). Catalysed by 2-hydroxyglutarate dehydrogenase: L2HGDH (122848200).
Carbamate <=> Carbamoyl phosphate. ATP + Carbamate <=> ADP + Carbamoyl phosphate (R01395, EC 6.3.5.5). Catalysed by carbamoyl-phosphate synthase / aspartate carbamoyltransferase / dihydroorotase: 122854920, rudimentary.
Hydrogen selenide <=> Selenophosphoric acid. ATP + Hydrogen selenide + H2O <=> AMP + Selenophosphoric acid + Orthophosphate (R03595, EC 2.7.9.3). Catalysed by selenide, water dikinase: 122848415, Sps1 (122854614).
Selenophosphoric acid <=> L-Selenocysteinyl-tRNA(Sec). O-Phosphoseryl-tRNA(Sec) + Selenophosphoric acid + H2O <=> L-Selenocysteinyl-tRNA(Sec) + 2 Orthophosphate (R08224, EC 2.9.1.2). Catalysed by O-phospho-L-seryl-tRNASec:L-selenocysteinyl-tRNA synthase: SecS (122849489).
Linoleate <=> Phosphatidylcholine. Phosphatidylcholine + H2O <=> 1-Acyl-sn-glycero-3-phosphocholine + Linoleate (R07064, EC 3.1.1.4). Catalysed by secretory phospholipase A2: 122848509, GXIVsPLA2, 122850071, 122858750; calcium-independent phospholipase A2: iPLA2-VIA.
Glutaminyl-tRNA <=> L-Glutamine. ATP + L-Glutamine + tRNA(Gln) <=> AMP + Diphosphate + Glutaminyl-tRNA (R03652, EC 6.1.1.18). Catalysed by glutaminyl-tRNA synthetase: GlnRS (122855725).
2-Dehydro-3-deoxy-L-fuconate <=> L-Fuconate. L-Fuconate <=> 2-Dehydro-3-deoxy-L-fuconate + H2O (R03688, EC 4.2.1.68). Catalysed by L-fuconate dehydratase: 122852806.
Aminoacetone <=> Methylglyoxal. Aminoacetone + H2O + Oxygen <=> Methylglyoxal + Ammonia + Hydrogen peroxide (R02529, EC 1.4.3.4). Catalysed by monoamine oxidase: 122853006.
Tryparedoxin <=> Tryparedoxin disulfide. 2'-Deoxyribonucleoside diphosphate + Tryparedoxin disulfide + H2O <=> Ribonucleoside diphosphate + Tryparedoxin (R08363, EC 1.17.4.1). Catalysed by ribonucleoside-diphosphate reductase subunit M1: 122859989, RnrL; ribonucleoside-diphosphate reductase subunit M2: RnrS.
Protein lysine <=> Protein N6-methyl-L-lysine. Protein lysine + S-Adenosyl-L-methionine <=> Protein N6-methyl-L-lysine + S-Adenosyl-L-homocysteine (R03875, EC 2.1.1.354, 2.1.1.355, 2.1.1.356, 2.1.1.357, 2.1.1.359, 2.1.1.360, 2.1.1.361, 2.1.1.367, 2.1.1.60). Catalysed by [histone H3]-lysine9 N-methyltransferase (ecotropic virus integration site 1 protein): 122856598; [histone H3]-lysine4 N-trimethyltransferase ASH1L: ash1 (122858452); [histone H3]-lysine4 N-trimethyltransferase MLL1: trx (122858024); [histone H3]-lysine4 N-trimethyltransferase MLL3: 122850226; [histone H3]-lysine4 N-trimethyltransferase MLL5: upSET (122848946); [histone H3]-lysine9 N-trimethyltransferase SUV39H: Su(var)3-9 (122857775); [histone H3]-lysine9 N-trimethyltransferase EHMT: G9a (122847723); [histone H3]-lysine4 N-trimethyltransferase SETD1: Set1 (122852213); [histone H3]-lysine36 N-trimethyltransferase: Set2 (122861068); [histone H3]-lysine36 N-dimethyltransferase NSD2: NSD (122851008); [histone H3]-lysine4/36 N-trimethyltransferase SMYD: Smyd3 (122858611); [histone H3]-lysine79 N-trimethyltransferase: gpp (122858557); [histone H4]-lysine20 N-methyltransferase SETD8: Set8 (122851993); [histone H3]-lysine27 N-trimethyltransferase EZH2: E(z) (122853050); [histone H3]-lysine36 N-dimethyltransferase SETMAR: 122858950; calmodulin-lysine N-methyltransferase: 122848202.

Name of this pathway: Metabolic pathways - Aphidius gifuensis
KEGG pathway agif01100
